AGORA2 Staphylococcus aureus subsp aureus ED133: Alanine and aspartate metabolism
Organism: Staphylococcus aureus subsp aureus ED133
8 reactions and 8 genes.

- L-alanine + H2O + NAD+ => H+ + NADH + Ammonium + Pyruvate in the cytosol. L-alanine dehydrogenase (EC 1.4.1.1), encoded by 685039.3.1512.peg or 685039.3.1770.peg.
- L-alanine <=> D-alanine in the cytosol. Alanine Racemase (EC 5.1.1.1), encoded by 685039.3.2163.peg. Rhea 20252; KEGG R00401; MetaNetX MNXR95693.
- 2 D-alanine + ATP => ADP + D-Alanyl-D-alanine + H+ + phosphate in the cytosol. D-alanine--D-alanine ligase (EC 6.3.2.4), no gene assigned. MetaNetX MNXR614.
- N(omega)-(L-Arginino)succinate <=> L-arginine + Fumarate in the cytosol. Argininosuccinate Lyase (EC 4.3.2.1), encoded by 685039.3.2059_25.peg or 685039.3.935_26.peg. Rhea 24023; KEGG R01086; MetaNetX MNXR95948.
- L-aspartate + ATP + L-citrulline => AMP + N(omega)-(L-Arginino)succinate + H+ + Diphosphate in the cytosol. Argininosuccinate Synthase (EC 6.3.4.5), encoded by 685039.3.936_23.peg. Rhea 10935; KEGG R01954; MetaNetX MNXR95949.
- L-aspartate + ATP + L-glutamine + H2O => AMP + L-asparagine + L-glutamate + H+ + Diphosphate in the cytosol. Asparagine Synthase (Glutamine-Hydrolysing) (EC 6.3.5.4), no gene assigned. Rhea 12231; KEGG R00578; MetaNetX MNXR96059.
- L-asparagine + H2O => L-aspartate + Ammonium in the cytosol. L-Asparagine Amidohydrolase / Cyanoamino Acid Metabolism / Nitrogen Metabolism Ec:3.5.1.1 Ec:3.5.1.38, encoded by 685039.3.1551_15.peg. MetaNetX MNXR81754.
- 2-Oxoglutarate + L-aspartate <=> L-glutamate + Oxaloacetate in the cytosol. Aspartate Transaminase (EC 2.6.1.1), encoded by 685039.3.2089.peg. Rhea 21827; KEGG R00355; MetaNetX MNXR96079.